One subsystem of Helicobacter pylori 26695 (Bhagyasri20/ScRNA_seq), a genome-scale metabolic model of Helicobacter pylori 26695: 3 reactions and 3 genes.
The model file names no subsystems; reactions are grouped by the subsystem or pathway that their identifiers have in BiGG, VMH, KEGG or MetaCyc, so a group may be only a fragment of its pathway.

reaction | equation | compartment | EC | gene rule | PMID
Phosphoserine Transaminase | 3-phosphonatooxypyruvate(3-) + L-glutamate → 2-Oxoglutarate + O-Phospho-L-serine | cytosol | 2.6.1.52 | 85962.8.768_2.peg | -
Phosphoserine Phosphatase (L-Serine) | Water + O-Phospho-L-serine → Hydrogenphosphate + L-serine | cytosol | 3.1.3.3 | 85962.8.683_4.peg | -
Glycine Hydroxymethyltransferase, Reversible | L-serine + 5,6,7,8-Tetrahydrofolate ⇌ Glycine + Water + 5,10-Methylenetetrahydrofolate | cytosol | 2.1.2.1 | 85962.8.194.peg | -

Subsystem: Glycine and Serine Metabolism